# Cardiolipin Biosynthesis CL(8:0/i-14:0/a-21:0/a-25:0) (SMP0497337)

Organism: Mus musculus
Category: Metabolite Pathway / Metabolic

## Summary
Cardiolipin (CL) is an important component of the inner mitochondrial membrane where it constitutes about 20% of the total lipid composition. It is essential for the optimal function of numerous enzymes that are involved in mitochondrial energy metabolism (Wikipedia). Cardiolipin biosynthesis occurs mainly in the mitochondria, but there also exists an alternative synthesis route for CDP-diacylglycerol that takes place in the endoplasmic reticulum. This second route may supplement this pathway. All membrane-localized enzymes are coloured dark green in the image. First, dihydroxyacetone phosphate (or glycerone phosphate) from glycolysis is used by the cytosolic enzyme glycerol-3-phosphate dehydrogenase [NAD(+)] to synthesize sn-glycerol 3-phosphate. Second, the mitochondrial outer membrane enzyme glycerol-3-phosphate acyltransferase esterifies an acyl-group to the sn-1 position of sn-glycerol 3-phosphate to form 1-acyl-sn-glycerol 3-phosphate (lysophosphatidic acid or LPA). Third, the enzyme 1-acyl-sn-glycerol-3-phosphate acyltransferase converts LPA into phosphatidic acid (PA or 1,2-diacyl-sn-glycerol 3-phosphate) by esterifying an acyl-group to the sn-2 position of the glycerol backbone. PA is then transferred to the inner mitochondrial membrane to continue cardiolipin synthesis. Fourth, magnesium-dependent phosphatidate cytidylyltransferase catalyzes the conversion of PA into CDP-diacylglycerol. Fifth, CDP-diacylglycerol--glycerol-3-phosphate 3-phosphatidyltransferase synthesizes phosphatidylglycerophosphate (PGP). Sixth, phosphatidylglycerophosphatase and protein-tyrosine phosphatase dephosphorylates PGP to form phosphatidylglycerol (PG). Last, cardiolipin synthase catalyzes the synthesis of cardiolipin by transferring a phosphatidyl group from a second CDP-diacylglycerol to PG. It requires a divalent metal cation cofactor.

## Reactions among these elements
1. Dihydroxyacetone phosphate + NADH => Glycerol 3-phosphate + NAD; enzyme: Glycerol-3-phosphate dehydrogenase [NAD(+)], cytoplasmic (Gpd1)
2. Octanoyl-CoA + Glycerol 3-phosphate => Coenzyme A + LysoPA(8:0/0:0); enzyme: Glycerol-3-phosphate acyltransferase (Gpam)
3. LysoPA(8:0/0:0) + Isotetradecanoyl-CoA => Coenzyme A + PA(8:0/i-14:0); enzyme: 1-Acyl-sn-glycerol-3-phosphate acyltransferase epsilon

## Proteins
Glycerol-3-phosphate dehydrogenase [NAD(+)], cytoplasmic (Gpd1, P13707); Glycerol-3-phosphate dehydrogenase [NAD(+)], cytoplasmic (Gpd1, Q5DTS5); 1-Acyl-sn-glycerol-3-phosphate acyltransferase epsilon (Agpat5, Q9D1E8); 1-acyl-sn-glycerol-3-phosphate acyltransferase epsilon (Agpat5, Q8CGN6); Phosphatidate cytidylyltransferase 2 (Cds2, Q99L43); Phosphatidate cytidylyltransferase 2 (Cds2, Q6NSU1); CDP-diacylglycerol--glycerol-3-phosphate 3-phosphatidyltransferase, mitochondrial (Pgs1, Q8BHF7); CDP-diacylglycerol--glycerol-3-phosphate 3-phosphatidyltransferase, mitochondrial (Pgs1, Q8R4R7); Phosphatidylglycerophosphatase and protein-tyrosine phosphatase 1 (Ptpmt1, Q66GT5); Phosphatidylglycerophosphatase and protein-tyrosine phosphatase 1 (Ptpmt1, Q9D622); Glycerol-3-phosphate acyltransferase; Cardiolipin synthase

## Genes in the diagram
Gpam, Crls1

## Metabolites
CDP-DG(a-21:0/a-25:0); Coenzyme A; Cytidine monophosphate; Cytidine triphosphate; Dihydroxyacetone phosphate; Glycerol 3-phosphate; Hydrogen Ion; Isotetradecanoyl-CoA; LysoPA(8:0/0:0); NAD; NADH; Octanoyl-CoA; PA(8:0/i-14:0); PG(16:0/16:0); Phosphate; Pyrophosphate; Water

## References
PMID 3027100, PMID 3755721, PMID 3015943, PMID 1721057, PMID 16682971, PMID 16141072